AGORA2 Salmonella enterica subsp enterica serovar Enteritidis str CHS44: Vitamin B6 metabolism
Organism: Salmonella enterica subsp enterica serovar Enteritidis str CHS44
15 reactions and 20 genes.

1. Erythrose 4-phosphate dehydrogenase (E4PD), EC 1.2.1.72
   D-Erythrose 4-phosphate + H2O + NAD+ <=> 4-Phospho-D-erythronate + 2 H+ + NADH  (cytosol)
   Genes: SEECHS44_RS42290 or (SEECHS44_RS36090 or WP_000218333.1)

2. Erythronate 4-phosphate (4per) dehydrogenase (PERD), EC 1.1.1.290
   4-Phospho-D-erythronate + NAD+ <=> H+ + NADH + 2-Oxo-3-hydroxy-4-phosphobutanoate  (cytosol)
   Genes: 702979.3.1613_3.peg

3. O-Phospho-4-hydroxy-L-threonine:2-oxoglutarate aminotransferase (OHPBAT), EC 2.6.1.52
   L-glutamate + 2-Oxo-3-hydroxy-4-phosphobutanoate <=> 2-Oxoglutarate + O-Phospho-4-hydroxy-L-threonine  (cytosol)
   Genes: 702979.3.165.peg

4. 4-Hydroxy-L-threonine synthase (4HTHRS), EC 4.2.3.1
   H2O + O-Phospho-4-hydroxy-L-threonine => 4-Hydroxy-L-threonine + phosphate  (cytosol)
   Genes: WP_000781109.1 or SEECHS44_RS26675

5. NAD-dependent threonine 4-phosphate dehydrogenase (PHTHRDH), EC 1.1.1.262
   NAD+ + O-Phospho-4-hydroxy-L-threonine <=> 2-Amino-3-oxo-4-phosphonooxybutyrate + H+ + NADH  (cytosol)
   Genes: 702979.3.2924_6.peg

6. 4-hydroxythreonine-4-phosphate dehydrogenase (AMOPBHL), EC 1.1.1.262
   2-Amino-3-oxo-4-phosphonooxybutyrate + H+ => 3-Amino-2-oxopropyl phosphate + CO2  (cytosol)
   Genes: SEECHS44_RS28925 or SEECHS44_RS38150

7. pyridoxine 5-phosphate synthase (PDX5PSYN), EC 2.6.99.2
   3-Amino-2-oxopropyl phosphate + 1-deoxy-D-xylulose 5-phosphate => 2 H2O + H+ + Pyridoxine 5-phosphate + phosphate  (cytosol)
   Genes: 702979.3.3597.peg

8. Pyridoxine 5-Phosphate Oxidase (PDX5PO), EC 1.4.3.5
   O2 + Pyridoxine 5-phosphate => Hydrogen peroxide + Pyridoxal 5-phosphate  (cytosol)
   Genes: 702979.3.4545.peg

9. Pyridoxal 5-Phosphate Phosphatase (PYDXPP), EC 3.1.3.74
   H2O + Pyridoxal 5-phosphate => phosphate + Pyridoxal  (cytosol)
   Genes: 702979.3.1178_16.peg

10. Pyridoxal Kinase (PYDXK), EC 2.7.1.35
   ATP + Pyridoxal => ADP + H+ + Pyridoxal 5-phosphate  (cytosol)
   Genes: 702979.3.111_11.peg or 702979.3.4547_11.peg

11. pyridoxine 5-phosphate oxidase (anaerboic (PDX5PO2), EC 1.4.3.5
   NAD+ + Pyridoxine 5-phosphate => H+ + NADH + Pyridoxal 5-phosphate  (cytosol)

12. 4-(phosphonooxy)threonine:NAD oxidoreductase (POTOR)
   NAD+ + O-Phospho-4-hydroxy-L-threonine <=> 3-Amino-2-oxopropyl phosphate + CO2 + NADH  (cytosol)
   Genes: SEECHS44_RS38150 or SEECHS44_RS28925

13. Pyridoxamine Kinase (PYDAMK), EC 2.7.1.35
   ATP + Pyridoxamine => ADP + H+ + Pyridoxamine 5-phosphate  (cytosol)
   Genes: (SEECHS44_RS45675 or SEECHS44_RS24900) or (WP_000241685.1 or SEECHS44_RS26670)

14. Pyridoxamine 5-Phosphate Oxidase (PYAM5POr), EC 1.4.3.5
   H2O + O2 + Pyridoxamine 5-phosphate => Hydrogen peroxide + Ammonium + Pyridoxal 5-phosphate  (cytosol)
   Genes: SEECHS44_RS45665

15. Pyridoxine Kinase (PYDXNK), EC 2.7.1.35
   ATP + Pyridoxine => ADP + H+ + Pyridoxine 5-phosphate  (cytosol)
   Genes: (SEECHS44_RS24900 or SEECHS44_RS45675) or (WP_000241685.1 or SEECHS44_RS26670)